1307427.5 (emmamglass/PATHGENN): Amino sugar and nucleotide sugar metabolism
Organism: Fusobacterium vincentii ChDC F8
16 reactions and 14 genes.
The model file names no subsystems; reactions are grouped by the subsystem or pathway that their identifiers have in BiGG, VMH, KEGG or MetaCyc, so a group may be only a fragment of its pathway.
Identifiers like fnc:HMPREF0946_00388 are KEGG genes, often of other species, which seem to stand in for this genome's matching genes.

- N-Acetylmuramate + Protein N-pros-phosphohistidine <-> 2-acetamido-3-O-[(1R)-1-carboxylatoethyl]-2-deoxy-6-O-phosphonato-beta-D-glucopyranose + Protein histidine in the cytosol. Protein-N(pai)-phosphohistidine:sugar N(pai)-phosphotransferase (EC 2.7.1.69), encoded by fnc:HMPREF0946_00388.
- N-Acetyl-beta-D-glucosamine + Protein N-pros-phosphohistidine <-> N-Acetyl-D-glucosamine 6-phosphate + Protein histidine in the cytosol. Protein-N(pai)-phosphohistidine:sugar N(pai)-phosphotransferase (EC 2.7.1.69), encoded by fnc:HMPREF0946_01229.
- N-Acetyl-D-glucosamine 6-phosphate + H2O <-> D-Glucosamine phosphate + Acetate in the cytosol. N-Acetyl-D-glucosamine-6-phosphate amidohydrolase (EC 3.5.1.25), encoded by fnt:HMPREF0405_00658.
- H2O + D-Glucosamine phosphate <-> NH3 + 6-O-phosphonato-beta-D-fructofuranose in the cytosol. D-Glucosamine-6-Phosphate Aminohydrolase (Ketol Isomerizing) (EC 3.5.99.6), encoded by fnc:HMPREF0946_00589.
- D-Glucosamine phosphate <-> D-Glucosamine1-phosphate in the cytosol. Phosphoglucosamine Mutase (EC 5.4.2.10), encoded by fnc:HMPREF0946_00875.
- Acetyl-CoA + D-Glucosamine1-phosphate -> CoA + H+ + N-Acetyl-D-glucosamine1-phosphate in the cytosol. Glucosamine-1-Phosphate N-Acetyltransferase (EC 2.3.1.157), encoded by fnt:HMPREF0405_01822.
- N-Acetyl-D-glucosamine1-phosphate + UTP <-> PPi + UDP-N-acetylglucosamine in the cytosol. Udp-N-Acetylglucosamine Diphosphorylase (EC 2.7.7.23), encoded by fnt:HMPREF0405_01822.
- UDP-N-acetylglucosamine + Phosphoenolpyruvate -> UDP-N-acetylglucosamine enolpyruvate + Phosphate in the cytosol. Phosphoenolpyruvate:Udp-N-Acetyl-D-Glucosamine 1-Carboxyvinyl-Transferase (EC 2.5.1.7), encoded by fnc:HMPREF0946_01203.
- UDP-MurNAc + NADP <-> UDP-N-acetylglucosamine enolpyruvate + NADPH + H+ in the cytosol. UDP-N-acetylmuramate:NADP+ oxidoreductase (EC 1.1.1.158, 1.3.1.98), encoded by fnc:HMPREF0946_01138.
- UDP-MurNAc + NAD <-> NADH + H+ + UDP-N-acetylglucosamine enolpyruvate in the cytosol. UDP-N-acetylmuramate:NADP+ oxidoreductase (EC 1.1.1.158, 1.3.1.98), encoded by fnc:HMPREF0946_01138.
- UDP-N-acetylglucosamine -> UDP-2-acetamido-2,6-dideoxy-beta-L-arabino-4-hexulose + H2O in the cytosol. Udp-N-Acetylglucosamine Hydro-Lyase (Inverting; Udp-2-Acetamido-2,6-Dideoxy-Beta-L-Arabino-Hexos-4-Ulose-Forming) (EC 4.2.1.115), encoded by bson:S101395_00295.
- UDP-N-acetylglucosamine <-> UDP-N-acetyl-D-mannosamine in the cytosol. UDP-N-acetyl-D-glucosamine 2-epimerase (EC 5.1.3.14), encoded by ful:C4N20_10925.
- N-Acetyl-D-glucosamine 6-phosphate <-> N-Acetylmannosamine 6-phosphate in the cytosol. N-Acetyl-D-glucosamine 6-phosphate 2-epimerase (EC 5.1.3.9), encoded by fnc:HMPREF0946_01166.
- 5-acetamido-3,5-dideoxy-D-glycero-beta-D-galacto-non-2-ulopyranosonate <-> N-Acetyl-D-mannosamine + Pyruvate in the cytosol. N-Acetylneuraminate pyruvate-lyase (N-acetyl-D-mannosamine-forming) (EC 4.1.3.3), encoded by fnt:HMPREF0405_00237.
- UDP-2,4-bis(acetamido)-2,4,6-trideoxy-beta-L-altropyranose + H2O <-> 2,4-Bis(acetamido)-2,4,6-trideoxy-beta-L-altropyranose + UDP in the cytosol. UDP-2,4-bis(acetamido)-2,4,6-trideoxy-beta-L-altropyranose hydrolase (EC 3.6.1.57), encoded by jeo:JMA_28180.
- UDP-L-Ara4O + L-Glutamate <-> UDP-L-Ara4N + 2-Oxoglutarate in the cytosol. rxn07474 (EC 2.6.1.87, 2.6.1.92), encoded by ded:DHBDCA_p2675.